Exchange and demand reactions in Achromobacter xylosoxidans
Subsystem of Achromobacter xylosoxidans GCA_016728825.1 (cristalzucsd/Achromobacter_xylosoxidans), a genome-scale metabolic model of Achromobacter xylosoxidans. It holds 356 reactions.

Boundary reactions, extracellular, both ways: Phosphate; CO2; Iron (Fe3+); H+; Manganese; Succinate; Fe2+; Zinc; Magnesium; Calcium; Nickel; Copper; Selenate; Co2+; H2O; Molybdate; Sulfate; Ammonium; Potassium; Sodium; Chloride; O2; Tungstate; Selenite.

Boundary reactions, extracellular, leaves the system: L-Methionine; L-Methionine Sulfoxide; N-Acetyl-D-glucosamine; Cellobiose; L-Carnitine; Hypoxanthine; L-Isoleucine; Choline; L-Lactate; L-Leucine; D-Gluconate; Nitrate; Ornithine; L-Glutamine; L-Proline; Glycerol; D-Mannose; Adenine; 4-Aminobutanoate; Acetate; 2-Oxoglutarate; L-Alanine; L-Arginine; L-Aspartate; Pyruvate; Thymidine; D-Ribose; L-Tyrosine; Cytidine; Deoxycytidine; Fumarate; D-Sorbitol; L-Glutamate; Guanine; Biotin; Putrescine; Spermidine; Thymine; Xanthosine; D-Glucose; Allantoin; Uracil; L-Valine; Xanthine; Deoxyguanosine; L-Arabinose; D-Fructose; D-Galactose; D-Xylose; Deoxyuridine; Formate; Glycine; Hydrogen; L-Lysine; L-Serine; Thiamin; L-Tryptophan; Deoxyinosine; FMN; Oxidized glutathione; Trimethylamine N-oxide; Acetaldehyde; Melibiose; Sucrose; Trehalose; Hexadecenoate (n-C16:1); D-Lactate; Tetradecenoate (n-C14:1); Hydrogen sulfide; Reduced glutathione; Meso-2,6-Diaminoheptanedioate; N-Acetylneuraminate; AMP; Dihydroxyacetone; L-Fucose; D-Methionine; L-tartrate; Taurine; Maltopentaose; D-Glyceraldehyde; D-Glucuronate; NMN; Urea; D-Fructose 6-phosphate; L-Rhamnose; Tetradecanoate (n-C14:0); Glycolate; D-Glucose 6-phosphate; 2-Dehydro-3-deoxy-D-gluconate; S-Methyl-L-methionine; D-Galactarate; L-Idonate; Indole; 3-hydroxycinnamic acid; Acetoacetate; N-Acetyl-D-mannosamine; D-Galacturonate; Adenosine; Inosine; Glycerol 3-phosphate; Butyrate (n-C4:0); Lactose; Octadecanoate (n-C18:0); Cob(I)alamin; Nicotinate; Deoxyadenosine; D-Serine; D-Glucosamine 6-phosphate; 1,5-Diaminopentane; Octadecenoate (n-C18:1); Cyanate; D-Galactonate; Glycine betaine; Sulfite; L-Ascorbate; Beta-Alanine; Agmatine; Myo-Inositol hexakisphosphate; Phosphonate; Hexanoate (n-C6:0); L-Lyxose; N-Acetylmuramate; Decanoate (n-C10:0); D-Allose; Octanoate (n-C8:0); Gamma-butyrobetaine; L-Xylulose; GDP; GTP; Trimethylamine; D-Fructuronate; Maltotriose; Cobinamide; Aerobactin; Coprogen; Methane; Adenosylcobalamin; Propionate (n-C3:0); Nitric oxide; Flavin adenine dinucleotide oxidized; Methanol; Fe(III)dicitrate; Fe(III)hydroxamate; Ferrichrome; Fe-enterobactin; Generic ferrioxamine-Fe-III; 3 AMP; Guanosine 3 phosphate; 3 UMP; (R)-Glycerate.

Boundary reactions, extracellular, leaves the system: (enterobacterial common antigen)x4 core oligosaccharide lipid A; D-Malate; Mercury charged 2; Protoheme; Methanesulfonate; 2',3'-Cyclic AMP; 2',3'-Cyclic GMP; 2',3'-Cyclic UMP; Sulfoacetate; Butanesulfonate; Ethanesulfonate; Tyramine; IMP; Fe(III)hydoxamate, unloaded; 2,3-diaminopropionate; Cadmium; Enterochelin; Ferrichrome minus Fe(III); Cys Gly; N,N'-diacetylchitobiose; GMP; Hydrogen peroxide; UMP; Pyridoxamine; Fructoselysine; Phosphoethanolamine KDO(2)-lipid (A); Hepta-acylated core oligosaccharide lipid A (E. coli); Ethanolamine; Hexadecanoate (n-C16:0); D-Glucarate; D-Alanine; D-Mannitol; Maltose; (R)-Pantothenate; L-Asparagine; Citrate; L-Malate; D-Glucosamine; Myo-Inositol; L-Phenylalanine; L-Threonine; Uridine; Dodecanoate (n-C12:0); Alpha-D-Ribose 5-phosphate; Glycerol 2-phosphate; Hepta-acylated KDO(2)-lipid (A); CMP; Maltohexaose; Cytosine; Ethanol; Sn-Glycero-3-phosphoethanolamine; Phenylacetaldehyde; L-Histidine; Dimethyl sulfoxide; (S)-Propane-1,2-diol; Phenylpropanoate; N-Acetyl-D-glucosamine 1-phosphate; Galactitol; D-Glucuronate 1-phosphate; L-Threonine O-3-phosphate; Formaldehyde; Pyridoxine; N-Acetyl-D-galactosamine; Sulfur dioxide; Dimethyl sulfide; N-Acetyl-D-galactosamine 1-phosphate; Hydrogen cyanide; Phosphotyrosine; UDP-N-acetyl-D-glucosamine; UDP-N-acetyl-D-galactosamine; UDPglucose; UDPgalactose; UDP-D-glucuronate; 1,4-alpha-D-glucan; O-Phospho-L-serine; Xanthosine 5'-phosphate; DAMP; DIMP C10H12N4O7P; Isethionic acid; Arsenite; Thiocyanate; Ferric 2,3-dihydroxybenzoylserine; Ferroxamine minus Fe(3); Sn-Glycero-3-phosphocholine; Glycerophosphoglycerol; Sn-Glycero-3-phospho-1-inositol; Glycerophosphoserine; Phenethylamine; 3,4-Dihydroxyphenylacetaldehyde; L-Cysteine; Guanosine; Orotate; 2(alpha-D-Mannosyl)-D-glycerate; L-methionine-R-sulfoxide; DGMP; 4-Hydroxyphenylacetaldehyde; 3-(3-hydroxy-phenyl)propionate; D-Mannose 6-phosphate; Thiosulfate; Nitrous oxide; Maltotetraose; D-Alanyl-D-alanine; DTMP; Lipoate; Pyridoxal; D-Glucose 1-phosphate; L-Prolinylglycine; Beta D-Galactose; DUMP; (R)-Propane-1,2-diol; Superoxide anion; Alpha-D-Galactose 1-phosphate; DCMP; 2',3'-Cyclic CMP; 3 CMP; Urate; Shikimate; Coprogen unloaded (no Fe(III)); Silver; D-Cysteine; O-Acetyl-L-serine; Cu+; Aerobactin minus Fe3; Dopamine; D-tartrate; L-Galactonate; L-Homoserine; D-Carnitine; L-alanine-D-glutamate-meso-2,6-diaminoheptanedioate-D-alanine; 5-Dehydro-D-gluconate; L-alanine-D-glutamate-meso-2,6-diaminoheptanedioate; Psicoselysine; N-Acetyl-D-glucosamine(anhydrous)N-Acetylmuramic acid; Propanal; L-alanine-D-glutamate; 5-Methylthio-D-ribose; L-alanine-L-glutamate; Tetracycline; Minocycline; Arbutin; D-Xylonate; (2R,4S)-2-methyl-2,3,3,4-tetrahydroxytetrahydrofuran; Doxorubicin; 2,3-Dihydroxypropane-1-sulfonate; Cesium ion; Fusidic acid; Methylphosphonic acid; Chloramphenicol; Novobiocin; 2 Deoxy D glucose.

Boundary reactions, extracellular, leaves the system: Sulphoquinovose; 4-aminobenzoyl-glutamate; Rifampin; 1-O-methyl-Beta-D-glucuronate; Quinate; 3-Hydroxypropanoate; 2-Oxobutanoate; Glyoxylate; Glycogen; Gamma-glutamyl-gamma aminobutyric acid; 4-Hydroxybenzoate; Oxalate; N-Acetyl-L-glutamate; D-Glutamate; L-Citrulline; Hydroxylamine; Gly asp L; Gly glu L; L alanylglycine; Gly pro L; Ala L asp L; Ala Gln; Ala L glu L; Ala His; Ala Leu; Ala L Thr L; Gly asn L; Gly Gln; Gly Met; Met L ala L.

Boundary reactions, cytoplasm, leaves the system: Uracil.

Boundary reactions, extracellular, closed by default: Nitrite.